KBase model GCF_000219605.1: Starch and sucrose metabolism
Organism: Stutzerimonas stutzeri
8 reactions and 10 genes.
The model file names no subsystems; reactions are grouped by the subsystem or pathway that their identifiers have in BiGG, VMH, KEGG or MetaCyc, so a group may be only a fragment of its pathway.

1. maltose glucohydrolase (rxn00022_c0), EC 3.2.1.20
   H2O + Maltose => 2 D-Glucose  (cytosol)
   Genes: PSTAB_RS02625 or (PSTAB_RS14905 and PSTAB_RS17125)
   KEGG R06084

2. Amylomaltase (maltotetraose) (rxn08127_c0), EC 2.4.1.25, 2.4.1.8, 3.2.1.20
   Maltose + Maltotetraose <=> D-Glucose + Maltopentaose  (cytosol)
   Genes: PSTAB_RS10115

3. Amylomaltase (maltopentaose) (rxn08128_c0), EC 2.4.1.25, 2.4.1.8, 3.2.1.20
   Maltose + Maltopentaose <=> D-Glucose + Maltohexaose  (cytosol)
   Genes: PSTAB_RS10115

4. Amylomaltase (maltotriose) (rxn08126_c0), EC 2.4.1.25, 2.4.1.8, 3.2.1.20
   Maltose + Amylotriose <=> D-Glucose + Maltotetraose  (cytosol)
   Genes: PSTAB_RS10115

5. alpha,alpha-Trehalose glucohydrolase (rxn00007_c0), EC 3.2.1.28
   H2O + TRHL <=> 2 D-Glucose  (cytosol)
   Genes: PSTAB_RS19125
   KEGG R06103

6. Maltose alpha-D-glucosylmutase (rxn01134_c0), EC 5.4.99.16
   Maltose <=> TRHL  (cytosol)
   Genes: PSTAB_RS02620 and PSTAB_RS10185 and PSTAB_RS00210
   KEGG R06218

7. cellobiose glucohydrolase (rxn00020_c0), EC 3.2.1.21
   H2O + CELB => 2 beta-D-Glucose  (cytosol)
   Genes: PSTAB_RS13455
   KEGG R06092

8. Trehalose-6-phosphate phosphohydrolase (rxn02004_c0), EC 3.1.3.12
   H2O + Trehalose 6-phosphate => Phosphate + TRHL  (cytosol)
   Genes: PSTAB_RS16285
   KEGG R06228

Genes: PSTAB_RS02625, PSTAB_RS14905, PSTAB_RS17125, PSTAB_RS10115, PSTAB_RS02620, PSTAB_RS10185, PSTAB_RS00210, PSTAB_RS13455, PSTAB_RS16285, PSTAB_RS19125